Path2Models BMID000000142803: Valine, leucine and isoleucine biosynthesis
Organism: Candidatus Kinetoplastibacterium desouzaii TCC079E
17 reactions and 10 genes.
The model assigns no subsystems; reactions are grouped by the KEGG pathway of their KEGG reaction, so a group may be only a fragment of its pathway. Arrows are two-way because the pipeline did not curate directions.

reaction | equation | compartment | EC | gene rule | PMID
MNXR5058_i: L-threonine ammonia-lyase (2-oxobutanoate-forming) | NH4(+) + 2-oxobutanoate ⇌ L-threonine zwitterion | intracellular | 4.3.1.19 | CDSE_0079 or CDSE_0297 | -
MNXR15483_i: R03898 | H2O + citraconate(2-) ⇌ D-erythro-3-methylmalate(2-) | intracellular | 4.2.1.35 | CDSE_0455 or CDSE_0456 | -
MNXR14719_i: (2R,3S)-3-methylmalate:NAD+ oxidoreductase | NADH(2-) + CO(2) + 2-oxobutanoate ⇌ D-erythro-3-methylmalate(2-) + NAD(+) | intracellular | 1.1.1.85, 1.1.1.n5 | CDSE_0457 | -
MNXR3132_i: 3-Isopropylmalate:NAD+ oxidoreductase | H(+) + NADH(2-) + (2S)-2-isopropyl-3-oxosuccinate(2-) ⇌ NAD(+) + (2R,3S)-3-isopropylmalate(2-) | intracellular | 1.1.1.85 | CDSE_0457 | -
MNXR3133_i: 3-Isopropylmalate hydro-lyase | (2R,3S)-3-isopropylmalate(2-) ⇌ 2-isopropylmaleate(2-) + H2O | intracellular | 4.2.1.33 | CDSE_0455 or CDSE_0456 | -
MNXR3134_i: 2-Isopropylmalate hydro-lyase | (2S)-2-isopropylmalate(2-) ⇌ 2-isopropylmaleate(2-) + H2O | intracellular | 4.2.1.33 | CDSE_0455 or CDSE_0456 | -
MNXR6714_i: 2-Acetolactate methylmutase | 3-hydroxy-3-methyl-2-oxobutanoate ⇌ 2-acetyllactate | intracellular | 1.1.1.86, 5.4.99.3 | CDSE_0803 | -
MNXR392_i: pyruvate:pyruvate acetaldehydetransferase (decarboxylating) | H(+) + 2 pyruvate ⇌ CO(2) + 2-acetyllactate | intracellular | 2.2.1.6, 4.1.3.18 | CDSE_0804 or CDSE_0805 | -
MNXR385_i: pyruvate:2-oxobutanoate acetaldehydetransferase (decarboxylating) | H(+) + 2-oxobutanoate + pyruvate ⇌ (S)-2-hydroxy-2-ethyl-3-oxobutanoate + CO(2) | intracellular | 2.2.1.6, 4.1.3.18 | CDSE_0804 or CDSE_0805 | -
MNXR15893_i: (S)-2-Aceto-2-hydroxybutanoate:NADP+ oxidoreductase (isomerizing) | (S)-2-hydroxy-2-ethyl-3-oxobutanoate ⇌ (R)-3-hydroxy-3-methyl-2-oxopentanoate | intracellular | 1.1.1.86, 5.4.99.3 | CDSE_0803 | -
MNXR15892_i: (R)-2,3-Dihydroxy-3-methylpentanoate:NADP+ oxidoreductase (isomerizing) | H(+) + (R)-3-hydroxy-3-methyl-2-oxopentanoate + NADPH ⇌ (2R,3R)-2,3-dihydroxy-3-methylpentanoate + NADP(+) | intracellular | 1.1.1.86 | CDSE_0803 | -
MNXR1536_i: (R)-2,3-Dihydroxy-3-methylpentanoate hydro-lyase | H2O + (S)-3-methyl-2-oxovalerate ⇌ (2R,3R)-2,3-dihydroxy-3-methylpentanoate | intracellular | 4.2.1.9 | CDSE_0291 | -
MNXR15675_i: (R)-2,3-Dihydroxy-3-methylbutanoate:NADP+ oxidoreductase (isomerizing) | H(+) + 3-hydroxy-3-methyl-2-oxobutanoate + NADPH ⇌ NADP(+) + 2,3-dihydroxy-3-methylbutanoate | intracellular | 1.1.1.86 | CDSE_0803 | -
MNXR1535_i: 2,3-Dihydroxy-3-methylbutanoate hydro-lyase | 2,3-dihydroxy-3-methylbutanoate ⇌ H2O + 3-methyl-2-oxobutanoate | intracellular | 4.2.1.9 | CDSE_0291 | -
MNXR3135_i: acetyl-CoA:3-methyl-2-oxobutanoate C-acetyltransferase (thioester-hydrolysing, carboxymethyl-forming) | H2O + acetyl-CoA(4-) + 3-methyl-2-oxobutanoate ⇌ H(+) + CoA + (2S)-2-isopropylmalate(2-) | intracellular | 2.3.3.13, 4.1.3.12 | CDSE_0215 | -
MNXR3962_i: R01652 | H(+) + (2S)-2-isopropyl-3-oxosuccinate(2-) ⇌ CO(2) + 4-methyl-2-oxopentanoate | intracellular | 1.1.1.85 | CDSE_0457 | -
MNXR7636_i: (R)-2-Methylmalate hydro-lyase | H2O + citraconate(2-) ⇌ D-citramalate(2-) | intracellular | 4.2.1.35 | CDSE_0455 or CDSE_0456 | -